One subsystem of ST_LMG18311 (SizheQiu/DLTKcat), a genome-scale metabolic model of an organism or community that the file does not name: 18 reactions and 21 genes.
The model file names no subsystems; reactions are grouped by the subsystem or pathway that their identifiers have in BiGG, VMH, KEGG or MetaCyc, so a group may be only a fragment of its pathway.

- L-Alanine + ATP(4-) + tRNA(Ala) -> L-Alanyl-tRNA(Ala) + AMP + H+ + Diphosphate in the cytosol. Alanyl tRNA synthetase (EC 6.1.1.7), encoded by stu0457.
- L-Arginine + ATP(4-) + tRNA(Arg) -> AMP + L-Arginyl-tRNA(Arg) + H+ + Diphosphate in the cytosol. Arginyl tRNA synthetase (EC 6.1.1.19), encoded by stu0047.
- L-Asparagine + ATP(4-) + tRNA(Asn) -> AMP + L-Asparaginyl-tRNA(Asn) + H+ + Diphosphate in the cytosol. Asparaginyl tRNA synthetase (EC 6.1.1.22), encoded by stu0818.
- L-Aspartate + ATP(4-) + tRNA(Asp) -> AMP + L-Aspartyl-tRNA(Asp) + H+ + Diphosphate in the cytosol. Aspartyl tRNA synthetase (EC 6.1.1.12, 6.1.1.23), encoded by stu1969.
- ATP(4-) + L-Cysteine + tRNA(Cys) -> AMP + L-Cysteinyl-tRNA(Cys) + H+ + Diphosphate in the cytosol. Cysteinyl tRNA synthetase (EC 6.1.1.15, 6.1.1.16), encoded by stu0084.
- ATP(4-) + Glycine + tRNA(Gly) -> AMP + Glycyl-tRNA(Gly) + H+ + Diphosphate in the cytosol. Glycyl tRNA synthetase (EC 6.1.1.14), encoded by stu0505 and stu0507.
- ATP(4-) + L-Histidine + tRNA(His) -> AMP + H+ + L-Histidyl-tRNA(His) + Diphosphate in the cytosol. Histidyl tRNA synthetase (EC 6.1.1.21), encoded by stu1971.
- ATP(4-) + L-Isoleucine + tRNA(Ile) -> AMP + H+ + L-Isoleucyl-tRNA(Ile) + Diphosphate in the cytosol. Isoleucyl tRNA synthetase (EC 6.1.1.5), encoded by stu0741.
- ATP(4-) + L-Leucine + tRNA(Leu) -> AMP + H+ + L-Leucyl-tRNA(Leu) + Diphosphate in the cytosol. Leucyl tRNA synthetase (EC 6.1.1.4), encoded by stu0220.
- ATP(4-) + L-Lysine + tRNA(Lys) -> AMP + H+ + L-Lysine-tRNA (Lys) + Diphosphate in the cytosol. Lysyl tRNA synthetase (EC 6.1.1.6), encoded by stu0692.
- ATP(4-) + L-Methionine + tRNA(Met) -> AMP + H+ + L-Methionyl-tRNA (Met) + Diphosphate in the cytosol. Methionyl tRNA synthetase (EC 6.1.1.10), encoded by stu0451.
- ATP(4-) + L-Phenylalanine + tRNA(Phe) -> AMP + H+ + L-Phenylalanyl-tRNA(Phe) + Diphosphate in the cytosol. Phenylalanyl tRNA synthetase (EC 6.1.1.20), encoded by stu1292 and stu1294.
- ATP(4-) + L-Proline + tRNA(Pro) -> AMP + H+ + Diphosphate + L-Prolyl-tRNA(Pro) in the cytosol. Prolyl tRNA synthetase (EC 6.1.1.15), encoded by stu0200.
- ATP(4-) + L-Serine + tRNA(Ser) -> AMP + H+ + Diphosphate + L-Seryl-tRNA(Ser) in the cytosol. Seryl tRNA synthetase (EC 6.1.1.11), encoded by stu0329.
- ATP(4-) + L-Threonine + tRNA(Thr) -> AMP + H+ + Diphosphate + L-Threonyl-tRNA(Thr) in the cytosol. Threonyl tRNA synthetase (EC 6.1.1.3), encoded by stu0572.
- ATP(4-) + tRNA(Trp) + L-Tryptophan -> AMP + H+ + Diphosphate + L-Tryptophanyl-tRNA(Trp) in the cytosol. Tryptophanyl tRNA synthetase (EC 6.1.1.2), encoded by stu2018.
- ATP(4-) + tRNA(Tyr) + L-Tyrosine -> AMP + H+ + Diphosphate + L-Tyrosyl-tRNA(Tyr) in the cytosol. Tyrosyl tRNA synthetase (EC 6.1.1.1), encoded by stu1043 or stu1870.
- ATP(4-) + tRNA(Val) + L-Valine -> AMP + H+ + Diphosphate + L-Valyl-tRNA(Val) in the cytosol. Valyl tRNA synthetase (EC 6.1.1.9), encoded by stu0477.

Genes: stu0457, stu0047, stu0818, stu1969, stu0084, stu0505, stu0507, stu1971, stu0741, stu0220, stu0692, stu0451, stu1292, stu1294, stu0200, stu0329, stu0572, stu2018, stu1043, stu1870, stu0477

Subsystem: tRNA charging